A KEGG organism pathway
Organism: Methanobacterium formicicum DSM1535 (Prokaryotes > Archaea > Methanobacteriota > Methanobacterium)
Derived from the reference map by orthology, which does not show that the pathway is active here.
Only part of this genome's gene assignments is listed here.

## Genes
  cbh (DSM1535_2252): Choloylglycine hydrolase [K01442; EC 3.5.1.24]

This pathway is Secondary bile acid biosynthesis - Methanobacterium formicicum DSM1535.
KEGG pathway mfi00121
Class: Metabolism > Lipid metabolism

The secondary bile acids are derived from the primary bile acids by the enzymatic action of intestinal bacteria through the process of deconjugation and dehydroxylation. The secondary bile acids in humans include deoxycholic acid and lithocholic acid, formed from the 7alpha-dehydroxylation of cholic acid and chenodeoxycholic acid, respectively.
